Arachidonic acid metabolism in Sulfuricurvum kujiense (strain ATCC BAA-921 / DSM 16994 / JCM 11577 / YK-1)
Subsystem of Path2Models BMID000000141761, a genome-scale metabolic model of Sulfuricurvum kujiense (strain ATCC BAA-921 / DSM 16994 / JCM 11577 / YK-1). It holds 3 reactions and 2 genes.
The model assigns no subsystems; reactions are grouped by the KEGG pathway of their KEGG reaction, so a group may be only a fragment of its pathway. Arrows are two-way because the pipeline did not curate directions.

- 15(S)-HPETE(1-) + 2 glutathione ⇌ glutathione disulfide(2-) + H2O + 15(S)-HETE(1-) in the intracellular. Glutathione: 15-HPETE oxidoreductase (EC 1.11.1.9), encoded by Sulku_1662.
- 2 glutathione + 5(S)-HPTE ⇌ glutathione disulfide(2-) + H2O + 5-hydroxy-6E,8Z,11Z,14Z-icosatetraenoate in the intracellular. Glutathione: 5-HPETE oxidoreductase (EC 1.11.1.9), encoded by Sulku_1662.
- arachidonate + 1-acylglycerophosphocholine ⇌ a 1,2-diacyl-sn-glycero-3-phosphocholine + H2O in the intracellular. Phosphatidylcholine 2-acylhydrolase (EC 3.1.1.4), encoded by Sulku_2659.